1196191.3 (emmamglass/PATHGENN): Butanoate metabolism
Organism: Listeria monocytogenes serotype 1/2a str. 10-1321
4 reactions and 6 genes.
The model file names no subsystems; reactions are grouped by the subsystem or pathway that their identifiers have in BiGG, VMH, KEGG or MetaCyc, so a group may be only a fragment of its pathway.
The model names genes by KEGG entries, such as lmn:LM5578_1252. These are probably homologs, not this organism's own genes.

1. butanal dehydrogenase (rxn34627_c), EC 1.2.1.10, 1.2.1.57, 1.2.1.87
   Butanal + NAD + CoA <=> Butyryl-CoA + NADH + H+  (cytosol)
   Genes: lmn:LM5578_1252 or lmo:lmo1634

2. Butanoyl-Coa:Phosphate Butanoyltransferase (rxn00871_c), EC 2.3.1.19
   Phosphate + Butyryl-CoA <=> Butanoylphosphate + CoA  (cytosol)
   Genes: cni:Calni_0776 or lmy:LM5923_1461

3. Atp:Butanoate 1-Phosphotransferase (rxn01236_c), EC 2.7.2.7
   Butyrate + ATP <=> ADP + Butanoylphosphate  (cytosol)
   Genes: lmo:lmo1370

4. (S)-2-Hydroxy-2-Methyl-3-Oxobutanoate Carboxy-Lyase (rxn15383_c), EC 4.1.1.5
   H+ + (2S)-2-hydroxy-2-methyl-3-oxobutanoate => (-)-acetoin + CO2  (cytosol)
   Genes: lmo:lmo1992